Shigella dysenteriae Sd197 (cnapy-org/metabolic-pathway-maps): Transport, Inner Membrane (part 2 of 2)
Organism: Shigella dysenteriae Sd197
270 reactions and 156 genes.

142. L-leucine reversible transport via proton symport (periplasm)
   H+ [periplasm] + L-Leucine [periplasm] <=> H+ [cytosol] + L-Leucine [cytosol]
   Genes: brnQ [SDY_0336]

143. Lipoate transport via proton symport (periplasm)
   H+ [periplasm] + Lipoate [periplasm] => H+ [cytosol] + Lipoate [cytosol]

144. L-Lyxose transport via proton symport (periplasm)
   H+ [periplasm] + L-Lyxose [periplasm] => H+ [cytosol] + L-Lyxose [cytosol]
   Genes: rhaT [SDY_3839]

145. D-Malate transport via proton symport (2 H) (periplasm)
   2 H+ [periplasm] + D-Malate [periplasm] => 2 H+ [cytosol] + D-Malate [cytosol]
   Genes: dctA [SDY_4548]

146. Maltose transport via PEP:Pyr PTS (periplasm)
   Maltose [periplasm] + Phosphoenolpyruvate [cytosol] => Maltose 6'-phosphate [cytosol] + Pyruvate [cytosol]
   Genes: ptsH [SDY_2612] and crr [SDY_2614] and malX [SDY_1842] and ptsI [SDY_2613]

147. Mannose-6-phosphate transport via phosphate antiport (periplasm)
   D-Mannose 6-phosphate [periplasm] + 2 Phosphate [cytosol] => D-Mannose 6-phosphate [cytosol] + 2 Phosphate [periplasm]
   Genes: uhpT [SDY_4147]

148. Melibiose transport in via antiport (periplasm)
   H+ [periplasm] + Melibiose [cytosol] => H+ [cytosol] + Melibiose [periplasm]
   Genes: ydeA [SDY_1599]

149. Methanol reversible transport via diffusion (periplasm)
   Methanol [periplasm] <=> Methanol [cytosol]
   Genes: none (spontaneous)

150. D-methionine transport via ABC system (periplasm)
   ATP [cytosol] + H2O [cytosol] + D-Methionine [periplasm] => ADP [cytosol] + H+ [cytosol] + D-Methionine [cytosol] + Phosphate [cytosol]
   Genes: abc [SDY_0218] and yaeE [SDY_0217] and yaeC [SDY_0216]

151. L-methionine S-oxide transport via ABC system (periplasm)
   ATP [cytosol] + H2O [cytosol] + L-Methionine Sulfoxide [periplasm] => ADP [cytosol] + H+ [cytosol] + L-Methionine Sulfoxide [cytosol] + Phosphate [cytosol]

152. L-methionine R-oxide transport via ABC system (periplasm)
   ATP [cytosol] + H2O [cytosol] + L-methionine-R-sulfoxide [periplasm] => ADP [cytosol] + H+ [cytosol] + L-methionine-R-sulfoxide [cytosol] + Phosphate [cytosol]

153. L-methionine transport via ABC system (periplasm)
   ATP [cytosol] + H2O [cytosol] + L-Methionine [periplasm] => ADP [cytosol] + H+ [cytosol] + L-Methionine [cytosol] + Phosphate [cytosol]
   Genes: abc [SDY_0218] and yaeE [SDY_0217] and yaeC [SDY_0216]

154. Manganese (Mn+2) transport in via proton symport (periplasm)
   H+ [periplasm] + Mn2+ [periplasm] => H+ [cytosol] + Mn2+ [cytosol]
   Genes: SDY_2588

155. Methanesulfonate transport via ABC system (periplasm)
   ATP [cytosol] + H2O [cytosol] + Methanesulfonate [periplasm] => ADP [cytosol] + H+ [cytosol] + Methanesulfonate [cytosol] + Phosphate [cytosol]
   Genes: ycbE [SDY_2324] and ycbO [SDY_2320] and ycbM [SDY_2323]

156. Nicotinic acid uptake (periplasm)
   Nicotinate [periplasm] => Nicotinate [cytosol]

157. NMN permease (periplasm)
   NMN [periplasm] => NMN [cytosol]
   Genes: pnuC [SDY_0695]

158. NMN transport via NMN glycohydrolase (periplasm), EC 3.2.2.14
   H2O [cytosol] + NMN [periplasm] => H+ [cytosol] + Nicotinamide [cytosol] + Alpha-D-Ribose 5-phosphate [cytosol]

159. Orotate transport via proton symport (2 H) (periplasm)
   2 H+ [periplasm] + Orotate [periplasm] => 2 H+ [cytosol] + Orotate [cytosol]
   Genes: dctA [SDY_4548]

160. Phosphatidate transport via ABC system (n-C12:0, periplasm)
   ATP [cytosol] + H2O [cytosol] + 1,2-didodecanoyl-sn-glycerol 3-phosphate [cytosol] => ADP [cytosol] + H+ [cytosol] + 1,2-didodecanoyl-sn-glycerol 3-phosphate [periplasm] + Phosphate [cytosol]
   Genes: msbA [SDY_2344]

161. Phosphatidate transport via ABC system (n-C14:0, periplasm)
   ATP [cytosol] + H2O [cytosol] + 1,2-ditetradecanoyl-sn-glycerol 3-phosphate [cytosol] => ADP [cytosol] + H+ [cytosol] + 1,2-ditetradecanoyl-sn-glycerol 3-phosphate [periplasm] + Phosphate [cytosol]
   Genes: msbA [SDY_2344]

162. Phosphatidate transport via ABC system (n-C14:1, periplasm)
   ATP [cytosol] + H2O [cytosol] + 1,2-ditetradec-7-enoyl-sn-glycerol 3-phosphate [cytosol] => ADP [cytosol] + H+ [cytosol] + 1,2-ditetradec-7-enoyl-sn-glycerol 3-phosphate [periplasm] + Phosphate [cytosol]
   Genes: msbA [SDY_2344]

163. Phosphatidate transport via ABC system (n-C16:0, periplasm)
   ATP [cytosol] + H2O [cytosol] + 1,2-dihexadecanoyl-sn-glycerol 3-phosphate [cytosol] => ADP [cytosol] + H+ [cytosol] + 1,2-dihexadecanoyl-sn-glycerol 3-phosphate [periplasm] + Phosphate [cytosol]
   Genes: msbA [SDY_2344]

164. Phosphatidate transport via ABC system (n-C16:1, periplasm)
   ATP [cytosol] + H2O [cytosol] + 1,2-dihexadec-9-enoyl-sn-glycerol 3-phosphate [cytosol] => ADP [cytosol] + H+ [cytosol] + 1,2-dihexadec-9-enoyl-sn-glycerol 3-phosphate [periplasm] + Phosphate [cytosol]
   Genes: msbA [SDY_2344]

165. Phosphatidate transport via ABC system (n-C18:0, periplasm)
   ATP [cytosol] + H2O [cytosol] + 1,2-dioctadecanoyl-sn-glycerol 3-phosphate [cytosol] => ADP [cytosol] + H+ [cytosol] + 1,2-dioctadecanoyl-sn-glycerol 3-phosphate [periplasm] + Phosphate [cytosol]
   Genes: msbA [SDY_2344]

166. Phosphatidate transport via ABC system (n-C18:1, periplasm)
   ATP [cytosol] + H2O [cytosol] + 1,2-dioctadec-11-enoyl-sn-glycerol 3-phosphate [cytosol] => ADP [cytosol] + H+ [cytosol] + 1,2-dioctadec-11-enoyl-sn-glycerol 3-phosphate [periplasm] + Phosphate [cytosol]
   Genes: msbA [SDY_2344]

167. Phenylacetaldehyde reversible transport via proton symport (periplasm)
   H+ [periplasm] + Phenylacetaldehyde [periplasm] <=> H+ [cytosol] + Phenylacetaldehyde [cytosol]

168. Phosphatidylethanolamine transport via ABC system (n-C12:0, periplasm)
   ATP [cytosol] + H2O [cytosol] + Phosphatidylethanolamine (didodecanoyl, n-C12:0) [cytosol] => ADP [cytosol] + H+ [cytosol] + Phosphatidylethanolamine (didodecanoyl, n-C12:0) [periplasm] + Phosphate [cytosol]
   Genes: msbA [SDY_2344]

169. Phosphatidylethanolamine transport via ABC system (n-C14:0, periplasm)
   ATP [cytosol] + H2O [cytosol] + Phosphatidylethanolamine (ditetradecanoyl, n-C14:0) [cytosol] => ADP [cytosol] + H+ [cytosol] + Phosphatidylethanolamine (ditetradecanoyl, n-C14:0) [periplasm] + Phosphate [cytosol]
   Genes: msbA [SDY_2344]

170. Phosphatidylethanolamine transport via ABC system (n-C14:1, periplasm)
   ATP [cytosol] + H2O [cytosol] + Phosphatidylethanolamine (ditetradec-7-enoyl, n-C14:1) [cytosol] => ADP [cytosol] + H+ [cytosol] + Phosphatidylethanolamine (ditetradec-7-enoyl, n-C14:1) [periplasm] + Phosphate [cytosol]
   Genes: msbA [SDY_2344]

171. Phosphatidylethanolamine transport via ABC system (n-C16:0, periplasm)
   ATP [cytosol] + H2O [cytosol] + Phosphatidylethanolamine (dihexadecanoyl, n-C16:0) [cytosol] => ADP [cytosol] + H+ [cytosol] + Phosphatidylethanolamine (dihexadecanoyl, n-C16:0) [periplasm] + Phosphate [cytosol]
   Genes: msbA [SDY_2344]

172. Phosphatidylethanolamine transport via ABC system (n-C16:1, periplasm)
   ATP [cytosol] + H2O [cytosol] + Phosphatidylethanolamine (dihexadec-9enoyl, n-C16:1) [cytosol] => ADP [cytosol] + H+ [cytosol] + Phosphatidylethanolamine (dihexadec-9enoyl, n-C16:1) [periplasm] + Phosphate [cytosol]
   Genes: msbA [SDY_2344]

173. Phosphatidylethanolamine transport via ABC system (n-C18:0, periplasm)
   ATP [cytosol] + H2O [cytosol] + Phosphatidylethanolamine (dioctadecanoyl, n-C18:0) [cytosol] => ADP [cytosol] + H+ [cytosol] + Phosphatidylethanolamine (dioctadecanoyl, n-C18:0) [periplasm] + Phosphate [cytosol]
   Genes: msbA [SDY_2344]

174. Phosphatidylethanolamine transport via ABC system (n-C18:1, periplasm)
   ATP [cytosol] + H2O [cytosol] + Phosphatidylethanolamine (dioctadec-11-enoyl, n-C18:1) [cytosol] => ADP [cytosol] + H+ [cytosol] + Phosphatidylethanolamine (dioctadec-11-enoyl, n-C18:1) [periplasm] + Phosphate [cytosol]
   Genes: msbA [SDY_2344]

175. Phosphatidylglycerol transport via ABC system (n-C12:0, periplasm)
   ATP [cytosol] + H2O [cytosol] + Phosphatidylglycerol (didodecanoyl, n-C12:0) [cytosol] => ADP [cytosol] + H+ [cytosol] + Phosphatidylglycerol (didodecanoyl, n-C12:0) [periplasm] + Phosphate [cytosol]
   Genes: msbA [SDY_2344]

176. Phosphatidylglycerol transport via ABC system (n-C14:0, periplasm)
   ATP [cytosol] + H2O [cytosol] + Phosphatidylglycerol (ditetradecanoyl, n-C14:0) [cytosol] => ADP [cytosol] + H+ [cytosol] + Phosphatidylglycerol (ditetradecanoyl, n-C14:0) [periplasm] + Phosphate [cytosol]
   Genes: msbA [SDY_2344]

177. Phosphatidylglycerol transport via ABC system (n-C14:1, periplasm)
   ATP [cytosol] + H2O [cytosol] + Phosphatidylglycerol (ditetradec-7-enoyl, n-C14:1) [cytosol] => ADP [cytosol] + H+ [cytosol] + Phosphatidylglycerol (ditetradec-7-enoyl, n-C14:1) [periplasm] + Phosphate [cytosol]
   Genes: msbA [SDY_2344]

178. Phosphatidylglycerol transport via ABC system (n-C16:0, periplasm)
   ATP [cytosol] + H2O [cytosol] + Phosphatidylglycerol (dihexadecanoyl, n-C16:0) [cytosol] => ADP [cytosol] + H+ [cytosol] + Phosphatidylglycerol (dihexadecanoyl, n-C16:0) [periplasm] + Phosphate [cytosol]
   Genes: msbA [SDY_2344]

179. Phosphatidylglycerol transport via ABC system (n-C16:1, periplasm)
   ATP [cytosol] + H2O [cytosol] + Phosphatidylglycerol (dihexadec-9-enoyl, n-C16:1) [cytosol] => ADP [cytosol] + H+ [cytosol] + Phosphatidylglycerol (dihexadec-9-enoyl, n-C16:1) [periplasm] + Phosphate [cytosol]
   Genes: msbA [SDY_2344]

180. Phosphatidylglycerol transport via ABC system (n-C18:0, periplasm)
   ATP [cytosol] + H2O [cytosol] + Phosphatidylglycerol (dioctadecanoyl, n-C18:0) [cytosol] => ADP [cytosol] + H+ [cytosol] + Phosphatidylglycerol (dioctadecanoyl, n-C18:0) [periplasm] + Phosphate [cytosol]
   Genes: msbA [SDY_2344]

181. Phosphatidylglycerol transport via ABC system (n-C18:1, periplasm)
   ATP [cytosol] + H2O [cytosol] + Phosphatidylglycerol (dioctadec-11-enoyl, n-C18:1) [cytosol] => ADP [cytosol] + H+ [cytosol] + Phosphatidylglycerol (dioctadec-11-enoyl, n-C18:1) [periplasm] + Phosphate [cytosol]
   Genes: msbA [SDY_2344]

182. Phosphatidylglycerophosphate transport via ABC system (n-C12:0, periplasm)
   ATP [cytosol] + H2O [cytosol] + Phosphatidylglycerophosphate (didodecanoyl, n-C12:0) [cytosol] => ADP [cytosol] + H+ [cytosol] + Phosphatidylglycerophosphate (didodecanoyl, n-C12:0) [periplasm] + Phosphate [cytosol]
   Genes: msbA [SDY_2344]

183. Phosphatidylglycerophosphate transport via ABC system (n-C14:0, periplasm)
   ATP [cytosol] + H2O [cytosol] + Phosphatidylglycerophosphate (ditetradecanoyl, n-C14:0) [cytosol] => ADP [cytosol] + H+ [cytosol] + Phosphatidylglycerophosphate (ditetradecanoyl, n-C14:0) [periplasm] + Phosphate [cytosol]
   Genes: msbA [SDY_2344]

184. Phosphatidylglycerophosphate transport via ABC system (n-C14:1, periplasm)
   ATP [cytosol] + H2O [cytosol] + Phosphatidylglycerophosphate (ditetradec-7-enoyl, n-C14:1) [cytosol] => ADP [cytosol] + H+ [cytosol] + Phosphatidylglycerophosphate (ditetradec-7-enoyl, n-C14:1) [periplasm] + Phosphate [cytosol]
   Genes: msbA [SDY_2344]

185. Phosphatidylglycerophosphate transport via ABC system (n-C16:0, periplasm)
   ATP [cytosol] + H2O [cytosol] + Phosphatidylglycerophosphate (dihexadecanoyl, n-C16:0) [cytosol] => ADP [cytosol] + H+ [cytosol] + Phosphatidylglycerophosphate (dihexadecanoyl, n-C16:0) [periplasm] + Phosphate [cytosol]
   Genes: msbA [SDY_2344]

186. Phosphatidylglycerophosphate transport via ABC system (n-C16:1, periplasm)
   ATP [cytosol] + H2O [cytosol] + Phosphatidylglycerophosphate (dihexadec-9-enoyl, n-C16:1) [cytosol] => ADP [cytosol] + H+ [cytosol] + Phosphatidylglycerophosphate (dihexadec-9-enoyl, n-C16:1) [periplasm] + Phosphate [cytosol]
   Genes: msbA [SDY_2344]

187. Phosphatidylglycerophosphate transport via ABC system (n-C18:0, periplasm)
   ATP [cytosol] + H2O [cytosol] + Phosphatidylglycerophosphate (dioctadecanoyl, n-C18:0) [cytosol] => ADP [cytosol] + H+ [cytosol] + Phosphatidylglycerophosphate (dioctadecanoyl, n-C18:0) [periplasm] + Phosphate [cytosol]
   Genes: msbA [SDY_2344]

188. Phosphatidylglycerophosphate transport via ABC system (n-C18:1, periplasm)
   ATP [cytosol] + H2O [cytosol] + Phosphatidylglycerophosphate (dioctadec-11-enoyl, n-C18:1) [cytosol] => ADP [cytosol] + H+ [cytosol] + Phosphatidylglycerophosphate (dioctadec-11-enoyl, n-C18:1) [periplasm] + Phosphate [cytosol]
   Genes: msbA [SDY_2344]

189. Protoheme transport via ABC system (periplasm), EC 3.6.3.41
   ATP [cytosol] + H2O [cytosol] + Protoheme [cytosol] => ADP [cytosol] + H+ [cytosol] + Protoheme [periplasm] + Phosphate [cytosol]
   Genes: ccmD [SDY_0880] and ccmB [SDY_0878] and ccmA [SDY_0877] and ccmC [SDY_0879] and ccmE [SDY_0881]

190. L-phenylalanine reversible transport via proton symport (periplasm)
   H+ [periplasm] + L-Phenylalanine [periplasm] <=> H+ [cytosol] + L-Phenylalanine [cytosol]
   Genes: aroP [SDY_0142] or yddG [SDY_1603] or pheP [SDY_0489]

191. Pantothenate sodium symporter (periplasm)
   Sodium [periplasm] + (R)-Pantothenate [periplasm] => Sodium [cytosol] + (R)-Pantothenate [cytosol]
   Genes: panF [SDY_3435]

192. Propanal transport via channel (periplasm)
   Propanal [cytosol] <=> Propanal [periplasm]

193. Na+/Propionate symporter (periplasm)
   Sodium [periplasm] + Propionate (n-C3:0) [periplasm] => Sodium [cytosol] + Propionate (n-C3:0) [cytosol]
   Genes: putP [SDY_0990]

194. 3-phenylpropionate transport via proton symport, reversible (periplasm)
   H+ [periplasm] + Phenylpropanoate [periplasm] <=> H+ [cytosol] + Phenylpropanoate [cytosol]
   Genes: hcaT [SDY_2732]

195. L-Prolinylglycine (Pro-Gly) transport via ABC system (periplasm)
   ATP [cytosol] + H2O [cytosol] + L-Prolinylglycine [periplasm] => ADP [cytosol] + H+ [cytosol] + Phosphate [cytosol] + L-Prolinylglycine [cytosol]
   Genes: dppD [SDY_4564] and dppB [SDY_4566] and dppA [SDY_4567] and dppC [SDY_4565] and dppF [SDY_4563]

196. L-proline reversible transport via proton symport (periplasm)
   H+ [periplasm] + L-Proline [periplasm] <=> H+ [cytosol] + L-Proline [cytosol]
   Genes: proP [SDY_4102]

197. Na+/Proline-L symporter (periplasm)
   Sodium [periplasm] + L-Proline [periplasm] => Sodium [cytosol] + L-Proline [cytosol]
   Genes: putP [SDY_0990]

198. Putrescine transport via ABC system (periplasm), EC 3.6.3.31
   ATP [cytosol] + H2O [cytosol] + Putrescine [periplasm] => ADP [cytosol] + H+ [cytosol] + Phosphate [cytosol] + Putrescine [cytosol]
   Genes: (potC [SDY_2028] and potA [SDY_2026] and potB [SDY_2027] and potD [SDY_2029]) or (potH [SDY_0739] and potF [SDY_0741] and potG [SDY_0740] and potI [SDY_0738]) or (ydcU and SDY_1734 and SDY_1733 and ydcV)

199. Putrescine transport in via proton symport
   H+ [periplasm] + Putrescine [periplasm] => H+ [cytosol] + Putrescine [cytosol]
   Genes: puuP

200. Pyridoxamine import
   Pyridoxamine [periplasm] => Pyridoxamine [cytosol]

201. Pyridoxine import
   Pyridoxine [periplasm] => Pyridoxine [cytosol]

202. Pyridoxal import
   Pyridoxal [periplasm] => Pyridoxal [cytosol]

203. Quinate transport (periplasm)
   Quinate [periplasm] <=> Quinate [cytosol]

204. L-rhamnose transport via proton symport (periplasm)
   H+ [periplasm] + L-Rhamnose [periplasm] => H+ [cytosol] + L-Rhamnose [cytosol]
   Genes: rhaT [SDY_3839]

205. L-serine reversible transport via proton symport (periplasm)
   H+ [periplasm] + L-Serine [periplasm] <=> H+ [cytosol] + L-Serine [cytosol]
   Genes: sdaC [SDY_3013] or tdcC [SDY_3308]

206. L-serine via sodium symport (periplasm)
   Sodium [periplasm] + L-Serine [periplasm] => Sodium [cytosol] + L-Serine [cytosol]
   Genes: ygjU [SDY_3274]

207. Shikimate transport in via proton symport (periplasm)
   H+ [periplasm] + Shikimate [periplasm] => H+ [cytosol] + Shikimate [cytosol]
   Genes: shiA [SDY_2254]

208. Sucrose transport via PEP:Pyr  (periplasm)
   Phosphoenolpyruvate [cytosol] + Sucrose [periplasm] => Pyruvate [cytosol] + Sucrose 6-phosphate [cytosol]
   Genes: ptsH [SDY_2612] and crr [SDY_2614] and SDY_2625 and ptsI [SDY_2613]

209. Sulfoacetate transport via ABC system (periplasm)
   ATP [cytosol] + H2O [cytosol] + Sulfoacetate [periplasm] => ADP [cytosol] + H+ [cytosol] + Phosphate [cytosol] + Sulfoacetate [cytosol]
   Genes: ycbE [SDY_2324] and ycbO [SDY_2320] and ycbM [SDY_2323]

210. D-tartrate transport via proton symport (3 H) (periplasm)
   3 H+ [periplasm] + D-tartrate [periplasm] => 3 H+ [cytosol] + D-tartrate [cytosol]
   Genes: dcuB [SDY_4232]

211. Taurine transport via ABC system (periplasm), EC 3.6.3.36
   ATP [cytosol] + H2O [cytosol] + Taurine [periplasm] => ADP [cytosol] + H+ [cytosol] + Phosphate [cytosol] + Taurine [cytosol]
   Genes: tauB [SDY_0504] and tauA [SDY_0505] and tauC [SDY_0503]

212. Thiol:disulfide reductase (DsbC)
   Protein disulfide isomerase II (oxidized) [periplasm] + Fused thiol:disulfide interchange protein (reduced) [cytosol] => Protein disulfide isomerase II (reduced) [periplasm] + Fused thiol:disulfide interchange protein (oxidized) [cytosol]
   Genes: dsbC [SDY_3189] and dsbD [SDY_4441]

213. Thymidine transport in via proton symport (periplasm)
   H+ [periplasm] + Thymidine [periplasm] => H+ [cytosol] + Thymidine [cytosol]
   Genes: nupC [SDY_2593] or nupG [SDY_3108]

214. Thiamine transport via ABC system (periplasm)
   ATP [cytosol] + H2O [cytosol] + Thiamin [periplasm] => ADP [cytosol] + H+ [cytosol] + Phosphate [cytosol] + Thiamin [cytosol]
   Genes: yabK [SDY_0094] and tbpA [SDY_0095] and yabJ [SDY_0093]

215. Thymine transport out via proton antiport (periplasm)
   H+ [periplasm] + Thymine [cytosol] => H+ [cytosol] + Thymine [periplasm]

216. Trehalose transport via PEP:Pyr PTS (periplasm), EC 2.7.1.69
   Phosphoenolpyruvate [cytosol] + Trehalose [periplasm] => Pyruvate [cytosol] + Alpha,alpha'-Trehalose 6-phosphate [cytosol]
   Genes: ptsI [SDY_2613] and crr [SDY_2614] and ptsH [SDY_2612] and treB [SDY_4259]

217. L-tryptophan reversible transport via proton symport (periplasm)
   H+ [periplasm] + L-Tryptophan [periplasm] <=> H+ [cytosol] + L-Tryptophan [cytosol]
   Genes: yddG [SDY_1603] or mtr [SDY_3340] or tnaB [SDY_4204] or aroP [SDY_0142]

218. L-tyrosine reversible transport via proton symport (periplasm)
   H+ [periplasm] + L-Tyrosine [periplasm] <=> H+ [cytosol] + L-Tyrosine [cytosol]
   Genes: aroP [SDY_0142] or yddG [SDY_1603] or tyrP [SDY_1111] or pheP [SDY_0489]

219. Uracil transport in via proton symport (periplasm)
   H+ [periplasm] + Uracil [periplasm] => H+ [cytosol] + Uracil [cytosol]
   Genes: uraA [SDY_2686]

220. Uracil transport in via proton symport (periplasm)
   H+ [periplasm] + Uracil [periplasm] <=> H+ [cytosol] + Uracil [cytosol]
   Genes: ycdG [SDY_0981]

221. Urea transport via facilitate diffusion (periplasm)
   Urea [periplasm] <=> Urea [cytosol]
   Genes: glpF [SDY_3817]

222. Uridine transport in via proton symport (periplasm)
   H+ [periplasm] + Uridine [periplasm] => H+ [cytosol] + Uridine [cytosol]
   Genes: nupC [SDY_2593] or nupG [SDY_3108]

223. Uridine transport in via proton symport (periplasm)
   H+ [periplasm] + Uridine [periplasm] <=> H+ [cytosol] + Uridine [cytosol]

224. L-valine transport via ABC system (periplasm)
   ATP [cytosol] + H2O [cytosol] + L-Valine [periplasm] => ADP [cytosol] + H+ [cytosol] + Phosphate [cytosol] + L-Valine [cytosol]
   Genes: livJ [SDY_3611] and livG [SDY_3604] and livF [SDY_3603] and livH [SDY_3606] and livM [SDY_3605]

225. L-valine reversible transport via proton symport (periplasm)
   H+ [periplasm] + L-Valine [periplasm] <=> H+ [cytosol] + L-Valine [cytosol]
   Genes: brnQ [SDY_0336] or (ygaH [SDY_2878] and SDY_2877)

226. Xanthine transport in via proton symport (periplasm)
   H+ [periplasm] + Xanthine [periplasm] => H+ [cytosol] + Xanthine [cytosol]
   Genes: yicE [SDY_4086]

227. Xanthine reversible transport (periplasm)
   Xanthine [periplasm] <=> Xanthine [cytosol]

228. Hexanoate transport via proton symport, reversible (periplasm)
   H+ [periplasm] + Hexanoate (n-C6:0) [periplasm] <=> H+ [cytosol] + Hexanoate (n-C6:0) [cytosol]

229. 4-hydroxy-L-threonine transport
   4-Hydroxy-L-threonine [periplasm] + H+ [periplasm] <=> 4-Hydroxy-L-threonine [cytosol] + H+ [cytosol]
   Genes: tdcC [SDY_3308]

230. 1-deoxy-d-xyluose transport
   1-deoxy-D-xylulose [periplasm] + H+ [periplasm] => 1-deoxy-D-xylulose [cytosol] + H+ [cytosol]

231. L-arabinose transport via ABC system (periplasm), EC 3.6.3.17
   L-Arabinose [periplasm] + ATP [cytosol] + H2O [cytosol] => ADP [cytosol] + L-Arabinose [cytosol] + H+ [cytosol] + Phosphate [cytosol]
   Genes: araG [SDY_1121] and araF [SDY_1120] and araH [SDY_1122]

232. L-arabinose transport via proton symport (periplasm)
   L-Arabinose [periplasm] + H+ [periplasm] <=> L-Arabinose [cytosol] + H+ [cytosol]
   Genes: araE [SDY_3058]

233. L-arabinose transport via proton antiport (periplasm)
   L-Arabinose [cytosol] + H+ [periplasm] => L-Arabinose [periplasm] + H+ [cytosol]
   Genes: ydeA [SDY_1599]

234. Arginine/agmatine antiport (periplasm)
   Agmatine [cytosol] + L-Arginine [periplasm] <=> Agmatine [periplasm] + L-Arginine [cytosol]
   Genes: yjdE [SDY_4098]

235. Arginine/ornithine antiporter (periplasm)
   L-Arginine [periplasm] + Ornithine [cytosol] <=> L-Arginine [cytosol] + Ornithine [periplasm]
   Genes: SDY_1548

236. L-arginine transport out via proton antiport (cytoplasm to periplasm)
   L-Arginine [cytosol] + H+ [periplasm] => L-Arginine [periplasm] + H+ [cytosol]
   Genes: yggA [SDY_3159]

237. L-arginine transport via ABC system (periplasm), EC 3.6.3.21
   L-Arginine [periplasm] + ATP [cytosol] + H2O [cytosol] => ADP [cytosol] + L-Arginine [cytosol] + H+ [cytosol] + Phosphate [cytosol]
   Genes: hisP [SDY_2505] and argT [SDY_2509] and hisM [SDY_2506] and hisQ [SDY_2507]

238. Ornithine transport via ABC system (periplasm), EC 3.6.3.21
   ATP [cytosol] + H2O [cytosol] + Ornithine [periplasm] => ADP [cytosol] + H+ [cytosol] + Ornithine [cytosol] + Phosphate [cytosol]
   Genes: hisP [SDY_2505] and argT [SDY_2509] and hisM [SDY_2506] and hisQ [SDY_2507]

239. D-carnitine outward transport (H+ antiport)
   D-Carnitine [periplasm] + H+ [periplasm] <=> D-Carnitine [cytosol] + H+ [cytosol]
   Genes: proP [SDY_4102]

240. L-carnitine/D-carnitine antiporter (periplasm)
   D-Carnitine [cytosol] + L-Carnitine [periplasm] => D-Carnitine [periplasm] + L-Carnitine [cytosol]
   Genes: caiT [SDY_0062]

241. L-cysteine export via ABC system (cytoplasm to periplasm), EC 3.6.3.21
   ATP [cytosol] + L-Cysteine [cytosol] + H2O [cytosol] => ADP [cytosol] + L-Cysteine [periplasm] + H+ [cytosol] + Phosphate [cytosol]
   Genes: cydC [SDY_2375] and cydD [SDY_2374]

242. L-cysteine uptake via ABC system (periplasm), EC 3.6.3.21
   ATP [cytosol] + L-Cysteine [periplasm] + H2O [cytosol] => ADP [cytosol] + L-Cysteine [cytosol] + H+ [cytosol] + Phosphate [cytosol]

243. L-cysteine export via facilitated transport
   L-Cysteine [cytosol] => L-Cysteine [periplasm]
   Genes: eamB or ydeD [SDY_1594]

244. Formate transport via proton symport (uptake only, periplasm)
   Formate [periplasm] + H+ [periplasm] => Formate [cytosol] + H+ [cytosol]
   Genes: focA [SDY_2357] or focB [SDY_2681]

245. Formate transport via diffusion (cytoplasm to periplasm)
   Formate [cytosol] => Formate [periplasm]
   Genes: focA [SDY_2357] or focB [SDY_2681]

246. Glutathione export via ABC system (cytoplasm to periplasm)
   ATP [cytosol] + Reduced glutathione [cytosol] + H2O [cytosol] => ADP [cytosol] + Reduced glutathione [periplasm] + H+ [cytosol] + Phosphate [cytosol]
   Genes: cydC [SDY_2375] and cydD [SDY_2374]

247. Reduced glutathione via ABC system (periplasm)
   ATP [cytosol] + Reduced glutathione [periplasm] + H2O [cytosol] => ADP [cytosol] + Reduced glutathione [cytosol] + H+ [cytosol] + Phosphate [cytosol]
   Genes: SDY_0756 and SDY_0758 and SDY_0757 and SDY_0755

248. L-lysine transport via ABC system (periplasm), EC 3.6.3.21
   ATP [cytosol] + H2O [cytosol] + L-Lysine [periplasm] => ADP [cytosol] + H+ [cytosol] + L-Lysine [cytosol] + Phosphate [cytosol]
   Genes: hisP [SDY_2505] and argT [SDY_2509] and hisM [SDY_2506] and hisQ [SDY_2507]

249. L-lysine transport out via proton antiport (cytoplasm to periplasm)
   H+ [periplasm] + L-Lysine [cytosol] => H+ [cytosol] + L-Lysine [periplasm]
   Genes: yggA [SDY_3159]

250. L-lysine transport in via proton symport (periplasm)
   H+ [periplasm] + L-Lysine [periplasm] => H+ [cytosol] + L-Lysine [cytosol]
   Genes: lysP [SDY_2110]

251. Malate transport via proton symport (2 H) (periplasm)
   2 H+ [periplasm] + L-Malate [periplasm] => 2 H+ [cytosol] + L-Malate [cytosol]
   Genes: dctA [SDY_4548]

252. L-malate transport out via proton antiport (periplasm)
   H+ [periplasm] + L-Malate [cytosol] => H+ [cytosol] + L-Malate [periplasm]

253. Malate transport via proton symport (3 H) (periplasm)
   3 H+ [periplasm] + L-Malate [periplasm] => 3 H+ [cytosol] + L-Malate [cytosol]
   Genes: dcuB [SDY_4232] or dcuA [SDY_4443]

254. Succinate:malate antiporter (periplasm)
   L-Malate [periplasm] + Succinate [cytosol] => L-Malate [cytosol] + Succinate [periplasm]
   Genes: dcuA [SDY_4443] or dcuB [SDY_4232] Closed in the default model.

255. Succinate transport via proton symport (2 H) (periplasm)
   2 H+ [periplasm] + Succinate [periplasm] => 2 H+ [cytosol] + Succinate [cytosol]
   Genes: dctA [SDY_4548]

256. Succinate:aspartate antiporter (periplasm)
   L-Aspartate [periplasm] + Succinate [cytosol] => L-Aspartate [cytosol] + Succinate [periplasm]
   Genes: dcuA [SDY_4443] or dcuB [SDY_4232] Closed in the default model.

257. Succintate transport via proton symport (3 H) (periplasm)
   3 H+ [periplasm] + Succinate [periplasm] => 3 H+ [cytosol] + Succinate [cytosol]
   Genes: dcuB [SDY_4232] or dcuA [SDY_4443]

258. Succinate transport out via proton antiport (periplasm)
   H+ [periplasm] + Succinate [cytosol] => H+ [cytosol] + Succinate [periplasm]

259. Tartrate/succinate antiporter (periplasm)
   Succinate [cytosol] + L-tartrate [periplasm] <=> Succinate [periplasm] + L-tartrate [cytosol]
   Genes: ygjE [SDY_3247]

260. Succinate:fumarate antiporter (periplasm)
   Fumarate [periplasm] + Succinate [cytosol] => Fumarate [cytosol] + Succinate [periplasm]
   Genes: dcuB [SDY_4232] or dcuA [SDY_4443] Closed in the default model.

261. Succinate:D-tartrate antiporter (periplasm)
   Succinate [cytosol] + D-tartrate [periplasm] => Succinate [periplasm] + D-tartrate [cytosol]
   Genes: dcuB [SDY_4232] Closed in the default model.

262. Spermidine transport via ABC system (periplasm), EC 3.6.3.31
   ATP [cytosol] + H2O [cytosol] + Spermidine [periplasm] => ADP [cytosol] + H+ [cytosol] + Phosphate [cytosol] + Spermidine [cytosol]
   Genes: (potC [SDY_2028] and potA [SDY_2026] and potB [SDY_2027] and potD [SDY_2029]) or (ydcU and SDY_1734 and SDY_1733 and ydcV)

263. Spermidine transport out via proton antiport (periplasm)
   H+ [periplasm] + Spermidine [cytosol] => H+ [cytosol] + Spermidine [periplasm]
   Genes: SDY_1554 and SDY_1553

264. L-threonine transport via ABC system (periplasm)
   ATP [cytosol] + H2O [cytosol] + L-Threonine [periplasm] => ADP [cytosol] + H+ [cytosol] + Phosphate [cytosol] + L-Threonine [cytosol]
   Genes: livJ [SDY_3611] and livG [SDY_3604] and livF [SDY_3603] and livH [SDY_3606] and livM [SDY_3605]

265. L-threonine efflux transport via proton antiport (periplasm)
   H+ [periplasm] + L-Threonine [cytosol] => H+ [cytosol] + L-Threonine [periplasm]
   Genes: rhtA or yigJ [SDY_3920]

266. L-threonine reversible transport via proton symport (periplasm)
   H+ [periplasm] + L-Threonine [periplasm] <=> H+ [cytosol] + L-Threonine [cytosol]
   Genes: tdcC [SDY_3308]

267. L-threonine  via sodium symport (periplasm)
   Sodium [periplasm] + L-Threonine [periplasm] => Sodium [cytosol] + L-Threonine [cytosol]
   Genes: ygjU [SDY_3274]

268. D-arabinose transport via proton antiport (periplasm)
   D Arabinose [cytosol] + H+ [periplasm] => D Arabinose [periplasm] + H+ [cytosol]
   Genes: ydeA [SDY_1599]

269. D-arabinose transport via proton symport (periplasm)
   D Arabinose [periplasm] + H+ [periplasm] <=> D Arabinose [cytosol] + H+ [cytosol]
   Genes: araE [SDY_3058]

270. D-arabinose transport via ABC system (periplasm)
   D Arabinose [periplasm] + ATP [cytosol] + H2O [cytosol] => ADP [cytosol] + D Arabinose [cytosol] + H+ [cytosol] + Phosphate [cytosol]
   Genes: araG [SDY_1121] and araF [SDY_1120] and araH [SDY_1122]